One subsystem of AGORA2 Escherichia coli 2762100, a genome-scale metabolic model of Escherichia coli 2762100, version 2.01: 36 reactions and 45 genes.

reaction | equation | compartment | EC | gene rule | PMID
2-Aryl-2-methylmalonate carboxy-lyase | 2-Aryl-2-methylmalonate + proton <=> 2-Arylpropionate + Carbon dioxide | cytosol | - | WP_001283490.1 or EC2762100_RS11775 | -
alcophosphamide:NAD+ oxidoreductase | Aldophosphamide + proton + Nicotinamide adenine dinucleotide - reduced <=> Alcophosphamide + Nicotinamide adenine dinucleotide | cytosol | - | EC2762100_RS16865 or EC2762100_RS01955 or EC2762100_RS18095 or WP_001301151.1 or WP_001058802.1 or WP_071596638.1 or EC2762100_RS05405 or WP_000741518.1 or EC2762100_RS22665 or EC2762100_RS29355 | -
2-carboxybenzaldehyde dehydrogenase | Water + Nicotinamide adenine dinucleotide + o-Formylbenzoic acid <=> 2 proton + Nicotinamide adenine dinucleotide - reduced + Phthalate | cytosol | - | WP_000799956.1 or EC2762100_RS06235 | -
Cyclohexylamine:oxygen oxidoreductase (deaminating) | Cyclohexylamine + Water + O2 => Cyclohexanone + Hydrogen peroxide + Ammonium | cytosol | - | WP_001737405.1 or EC2762100_RS10715 | -
(1-Hydroxycyclohexan-1-yl)acetyl-CoA cyclohexanone-lyase | (1-Hydroxycyclohexan-1-yl)acetyl-CoA <=> Acetyl-CoA + Cyclohexanone + proton | cytosol | - | WP_001727470.1 or EC2762100_RS22540 | -
cyclic-imide amidohydrolase (decyclicizing) | Water + 2,5-Pyrroledione <=> proton + Maleamate | cytosol | - | WP_005761215.1 | -
cis-3-Chloro-2-propene-1-ol:NAD+ oxidoreductase | cis-3-Chloro-2-propene-1-ol + Nicotinamide adenine dinucleotide <=> cis-3-Chloroallyl aldehyde + proton + Nicotinamide adenine dinucleotide - reduced | cytosol | - | WP_000741518.1 or EC2762100_RS22665 or EC2762100_RS05405 or EC2762100_RS29355 or WP_071596638.1 or EC2762100_RS18095 or WP_001058802.1 or WP_001301151.1 or EC2762100_RS01955 or EC2762100_RS16865 | -
Malonyl-CoA:3,4-dichloroaniline N-malonyltransferase | 3,4-Dichloroaniline + Malonyl-CoA <=> N-(3,4-Dichlorophenyl)-malonamate + Coenzyme A | cytosol | - | WP_000187919.1 or EC2762100_RS16935 | -
Dichloromethane chloride-lyase (chloride-hydrolysing) | Dichloromethane + Water <=> 2 Hydrochloric Acid + formaldehyde | cytosol | - | EC2762100_RS08020 or EC2762100_RS04225 or WP_005765050.1 | -
formaldehyde:NAD+ oxidoreductase (mycothiol-formylating) | formaldehyde + Mycothiol + Nicotinamide adenine dinucleotide <=> proton + Nicotinamide adenine dinucleotide - reduced + S-Formylmycothiol | cytosol | - | EC2762100_RS06235 or WP_000799956.1 | -
5,6-dihydro-5-fluorouracil amidohydrolase | 5,6-Dihydro-5-fluorouracil + Water <=> alpha-Fluoro-beta-ureidopropionic acid + proton | cytosol | - | EC2762100_RS02540 or EC2762100_RS00710 | -
5-deoxy-5-fluorocytidine aminohydrolase | 5-Deoxy-5-fluorocytidine + Water + proton <=> 5-Deoxy-5-fluorouridine + Ammonium | cytosol | - | EC2762100_RS21655 | -
N-Formimino-L-aspartate iminohydrolase | Water + N-Formimino-L-aspartate <=> N-Formyl-L-aspartate + Ammonium | cytosol | - | EC2762100_RS21720 | -
ATP:5-fluorodeoxyuridine 5-phosphotransferase | 5-Fluorodeoxyuridine + ATP <=> 5-Fluorodeoxyuridine monophosphate + ADP | cytosol | - | WP_001173676.1 | -
ATP:5-fluorouridine 5-phosphotransferase | 5-Fluorouridine + ATP <=> 5-Fluorouridine monophosphate + ADP | cytosol | - | WP_000808392.1 or EC2762100_RS09755 | -
5-fluorouridine monophosphate:diphosphate phospho-alpha-D-ribosyl-transferase | 5-Fluorouracil + proton + 5-Phospho-alpha-D-ribose 1-diphosphate <=> 5-Fluorouridine monophosphate + Diphosphate | cytosol | - | EC2762100_RS12255 or WP_000334220.1 | -
ATP:guanidinoethyyl-methyl-phosphate phosphotransferase | ATP + Guanidinoethyl methyl phosphate <=> ADP + proton + N-Phosphoguanidinoethyl methyl phosphate | cytosol | - | EC2762100_RS11075 or WP_000529576.1 | -
4-Hydroxybenzoylformate carboxy-lyase | 4-Hydroxybenzoylformate + proton <=> 4-Hydroxybenzaldehyde (iJN746) + Carbon dioxide | cytosol | - | EC2762100_RS15260 | -
Trichloroethanol:NAD+ Oxidoreductase | Chloral Hydrate + proton + Nicotinamide adenine dinucleotide - reduced => Trichloroethanol + Water + Nicotinamide adenine dinucleotide | cytosol | 1.1.1.1 | EC2762100_RS29355 or EC2762100_RS22665 or WP_000741518.1 or EC2762100_RS05405 or WP_071596638.1 or WP_001301151.1 or WP_001058802.1 or EC2762100_RS18095 or EC2762100_RS16865 or EC2762100_RS01955 | -
4-Hydroxymethylsalicylaldehyde: NAD+ Oxidoreductase | 2-Hydroxy-4-hydroxymethyl-benzaldehyde + Water + Nicotinamide adenine dinucleotide <=> 4-Hydroxymethylsalicylate + 2 proton + Nicotinamide adenine dinucleotide - reduced | cytosol | - | EC2762100_RS06235 or WP_000799956.1 | -
1-Hydroxy-2-naphthaldehyde: NAD+ Oxidoreductase | 1-Hydroxy-2-naphthaldehyde + Water + Nicotinamide adenine dinucleotide <=> 1-Hydroxy-2-naphthoate + 2 proton + Nicotinamide adenine dinucleotide - reduced | cytosol | - | WP_000799956.1 or EC2762100_RS06235 | -
2-hydroxy-6-oxocyclohexane-1-carbonyl-CoA hydrolase (decyclizing) | 6-Oxo-2-hydroxycyclohexane-1-carboxyl-CoA + Water <=> 3-Hydroxypimelyl-CoA + proton | cytosol | - | WP_001727471.1 or EC2762100_RS13080 or EC2762100_RS22525 | -
4-hydroxy-5-phenyltetrahydro-1,3-oxazin-2-one:NAD+ oxidoreductase | 4-Hydroxy-5-phenyltetrahydro-1,3-oxazin-2-one + Nicotinamide adenine dinucleotide <=> 5-Phenyl-1,3-oxazinane-2,4-dione + proton + Nicotinamide adenine dinucleotide - reduced | cytosol | - | EC2762100_RS18095 or WP_001058802.1 or WP_001301151.1 or EC2762100_RS01955 or EC2762100_RS16865 or WP_000741518.1 or EC2762100_RS22665 or EC2762100_RS05405 or EC2762100_RS29355 or WP_071596638.1 | -
3-Isopropylbut-3-enoyl-CoA thioesterase | 3-Isopropylbut-3-enoyl-CoA + Water <=> 3-Isopropylbut-3-enoic acid + Coenzyme A + 2 proton | cytosol | - | EC2762100_RS13080 or WP_001727471.1 or EC2762100_RS22525 | -
2-Ketocyclohexane-1-carboxyl-CoA Hydrolase | 2-Oxocyclohexane-1-carbonyl-CoA + Water <=> 2 proton + Pimeloyl-CoA | cytosol | - | WP_001727471.1 or EC2762100_RS13080 or EC2762100_RS22525 | -
ATP:5-methyldeoxycytidine-5-phosphate phosphotransferase | ATP + Deoxy-5-methylcytidylate <=> 5-Methyldeoxycytidine diphosphate + ADP | cytosol | - | WP_000224573.1 | -
3-Methylsalicylaldehyde: NAD+ Oxidoreductase | Water + 2-Hydroxy-3-methylbenzaldehyde + Nicotinamide adenine dinucleotide <=> 3-Methylsalicylate + 2 proton + Nicotinamide adenine dinucleotide - reduced | cytosol | - | WP_000799956.1 or EC2762100_RS06235 | -
1-Naphthaldehyde: NAD+ Oxidoreductase | 1-Naphthaldehyde + Water + Nicotinamide adenine dinucleotide <=> alpha-Naphthoic acid + 2 proton + Nicotinamide adenine dinucleotide - reduced | cytosol | - | EC2762100_RS06235 or WP_000799956.1 | -
2-Naphthaldehyde: NAD+ Oxidoreductase | 2-Naphthaldehyde + Water + Nicotinamide adenine dinucleotide <=> beta-Naphthoic acid + 2 proton + Nicotinamide adenine dinucleotide - reduced | cytosol | - | WP_000799956.1 or EC2762100_RS06235 | -
Penicillin hydrolase | Water + Penicillin <=> proton + Penicilloic acid | cytosol | - | EC2762100_RS00710 or EC2762100_RS02540 | -
Pentanamide amidohydrolase | Water + Pentanamide <=> Valeric Acid + Ammonium | cytosol | - | WP_000912724.1 or WP_003999934.1 | -
Penicillin G Hydrolase | Water + Penicillin G => Benzylpenicilloic acid + proton | cytosol | - | EC2762100_RS00710 or EC2762100_RS02540 | -
2-phenyl-1,3-propanediol monocarbamate:NAD+ oxidoreductase | 2-Phenyl-1,3-propanediol monocarbamate + Nicotinamide adenine dinucleotide <=> 3-Carbamoyl-2-phenylpropionaldehyde + proton + Nicotinamide adenine dinucleotide - reduced | cytosol | - | WP_071596638.1 or EC2762100_RS29355 or EC2762100_RS22665 or WP_000741518.1 or EC2762100_RS05405 or EC2762100_RS16865 or EC2762100_RS01955 or WP_001058802.1 or WP_001301151.1 or EC2762100_RS18095 | -
trans-3-Chloro-2-propene-1-ol:NAD+ oxidoreductase | Nicotinamide adenine dinucleotide + trans-3-Chloro-2-propene-1-ol <=> proton + Nicotinamide adenine dinucleotide - reduced + trans-3-Chloroallyl aldehyde | cytosol | - | EC2762100_RS29355 or WP_000741518.1 or EC2762100_RS05405 or EC2762100_RS22665 or WP_071596638.1 or WP_001301151.1 or WP_001058802.1 or EC2762100_RS18095 or EC2762100_RS01955 or EC2762100_RS16865 | -
6-thioinosine 5-monophosphate:NAD+ oxidoreductase | 6-Thioinosine 5-monophosphate + Water + Nicotinamide adenine dinucleotide <=> 6-Thioxanthine 5-monophosphate + proton + Nicotinamide adenine dinucleotide - reduced | cytosol | - | WP_001299507.1 | -
ATP:viomycin O-phosphotransferase | ATP + Viomycin <=> ADP + proton + O-Phosphoviomycin | cytosol | - | EC2762100_RS03085 or WP_001364967.1 | -

Subsystem: Xenobiotics metabolism